One subsystem of 1196180.3 (emmamglass/PATHGENN), a genome-scale metabolic model of Listeria monocytogenes serotype 1/2a str. 02-5993: 31 reactions and 68 genes.
The model file names no subsystems; reactions are grouped by the subsystem or pathway that their identifiers have in BiGG, VMH, KEGG or MetaCyc, so a group may be only a fragment of its pathway.
Identifiers like aqt:FN924_15425 are KEGG genes, often of other species, which seem to stand in for this genome's matching genes.

1. ATP:alpha-D-glucose 6-phosphotransferase, EC 2.7.1.1, 2.7.1.2
   ATP + ALPHA-D-GLUCOSE ⇌ 6-O-phosphonato-alpha-D-glucopyranose + ADP + H+  (cytosol)
   Genes: aqt:FN924_15425 or miu:ABE85_02535 or cbe:Cbei_4565 or lmo:lmo1339 or masw:AM586_23275 or lmot:LMOSLCC2540_0038 or gym:GYMC10_4090 or rdp:RD2015_3675 or lch:Lcho_3330 or fmo:C4N19_01680 or myl:C3E77_01360 or bce:BC0441 or bgl:bglu_1g08040

2. RXN-6182, EC 5.3.1.9
   6-O-phosphonato-alpha-D-glucopyranose ⇌ 6-O-phosphonato-beta-D-fructofuranose  (cytosol)
   Genes: lmo:lmo2367 or erd:G7062_03030

3. 6-phosphofructokinase, EC 2.7.1.11
   ATP + 6-O-phosphonato-beta-D-fructofuranose ⇌ 1,6-di-O-phosphonato-beta-D-fructofuranose + ADP + H+  (cytosol)
   Genes: lmo:lmo1571

4. 1,6-Diphosphofructose aldolase, EC 4.1.2.13
   1,6-di-O-phosphonato-beta-D-fructofuranose ⇌ Glycerone-phosphate + Glyceraldehyde3-phosphate  (cytosol)
   Genes: lmo:lmo2134 or lmo:lmo2133 or lmn:LM5578_0394

5. Triosephosphate Isomerase, EC 5.3.1.1
   Glyceraldehyde3-phosphate ⇌ Glycerone-phosphate  (cytosol)
   Genes: lmn:LM5578_2652 or lmn:LM5578_0381

6. 3-phosphoglyceraldehyde dehydrogenase, EC 1.2.1.12, 1.2.1.59
   NAD + Phosphate + Glyceraldehyde3-phosphate ⇌ NADH + H+ + 1,3-Bisphospho-D-glycerate  (cytosol)
   Genes: lmn:LM5578_2654 or xyk:GT347_12830

7. 3-PGK, EC 2.7.2.3
   ATP + 3-Phosphoglycerate ⇌ ADP + 1,3-Bisphospho-D-glycerate  (cytosol)
   Genes: lmo:lmo2458 or dsd:GD606_04755

8. D-fructose 1,6-diphosphatase, EC 3.1.3.11
   H2O + 1,6-di-O-phosphonato-beta-D-fructofuranose ⇌ Phosphate + 6-O-phosphonato-beta-D-fructofuranose  (cytosol)
   Genes: lmo:lmo0830

9. Protein-N(pai)-phosphohistidine:sugar N(pai)-phosphotransferase, EC 2.7.1.69
   Protein N-pros-phosphohistidine + ALPHA-D-GLUCOSE ⇌ Protein histidine + 6-O-phosphonato-alpha-D-glucopyranose  (cytosol)
   Genes: lmn:LM5578_1099

10. Protein-N(pai)-phosphohistidine:sugar N(pai)-phosphotransferase, EC 2.7.1.69
   Salicin + Protein N-pros-phosphohistidine ⇌ Salicin-6P + Protein histidine  (cytosol)
   Genes: lmn:LM5578_1099

11. Salicin 6-phosphate glucohydrolase, EC 3.2.1.86
   Salicin-6P + H2O ⇌ Saligenin + beta-D-Glucose 6-phosphate  (cytosol)
   Genes: lmo:lmo0574 or lmo:lmo0536 or lmn:LM5578_0305 or lmn:LM5578_0357 or lmn:LM5578_0316 or lmo:lmo0739 or lmn:LM5578_0998 or sof:NCTC11214_02786 or lmo:lmo0018 or lmn:LM5578_0549 or lmn:LM5578_0097 or lmoe:BN418_0341 or lmn:LM5578_0087

12. Glucokinase, EC 2.7.1.1, 2.7.1.2
   ATP + beta-D-Glucose ⇌ beta-D-Glucose 6-phosphate + ADP + H+  (cytosol)
   Genes: aqt:FN924_15425 or miu:ABE85_02535 or cbe:Cbei_4565 or lmo:lmo1339 or masw:AM586_23275 or lmot:LMOSLCC2540_0038 or gym:GYMC10_4090 or rdp:RD2015_3675 or lch:Lcho_3330 or fmo:C4N19_01680 or myl:C3E77_01360 or bce:BC0441 or bgl:bglu_1g08040

13. Arbutin 6-phosphate glucohydrolase, EC 3.2.1.86
   Arbutin-6P + H2O ⇌ Quinol + beta-D-Glucose 6-phosphate  (cytosol)
   Genes: lmo:lmo0574 or lmo:lmo0536 or lmn:LM5578_0305 or lmn:LM5578_0357 or lmn:LM5578_0316 or lmo:lmo0739 or lmn:LM5578_0998 or sof:NCTC11214_02786 or lmo:lmo0018 or lmn:LM5578_0549 or lmn:LM5578_0097 or lmoe:BN418_0341 or lmn:LM5578_0087

14. Glucose-6-Phosphate Isomerase, EC 5.1.3.15, 5.3.1.9
   D-glucose-6-phosphate ⇌ beta-D-Glucose 6-phosphate  (cytosol)
   Genes: lmo:lmo2367 or erd:G7062_03030

15. Glucose-6-Phosphate Isomerase, EC 5.3.1.9
   beta-D-Glucose 6-phosphate ⇌ D-fructose-6-phosphate  (cytosol)
   Genes: lmo:lmo2367 or erd:G7062_03030

16. Protein-N(pai)-phosphohistidine:sugar N(pai)-phosphotransferase, EC 2.7.1.69
   Ursin + Protein N-pros-phosphohistidine ⇌ Arbutin-6P + Protein histidine  (cytosol)
   Genes: lmn:LM5578_1099

17. ALCOHOL-DEHYDROG-RXN, EC 1.1.1.1, 1.1.1.71
   Ethanol + NAD ⇌ Acetaldehyde + NADH + H+  (cytosol)
   Genes: reh:H16_B1699 or btw:BF38_4662 or lmo:lmo1634

18. Acetyl-Coa Synthetase, EC 6.2.1.1
   ATP + CoA + Acetate → PPi + AMP + Acetyl-CoA + H+  (cytosol)
   Genes: llm:llmg_0627 or lmn:LM5578_0140

19. DIHYDLIPACETRANS-RXN, EC 2.3.1.12
   Dihydrolipoamide + Acetyl-CoA ⇌ S-Acetyldihydrolipoamide + CoA  (cytosol)
   Genes: lmn:LM5578_1137

20. 2-(alpha-Hydroxyethyl)thiamine diphosphate:lipoamide, EC 1.2.4.1
   Lipoamide + 2-Hydroxyethyl-ThPP ⇌ TPP + S-Acetyldihydrolipoamide  (cytosol)
   Genes: lmo:lmo1052 or lmo:lmo1053

21. pyruvate dehydrogenase E1 component alpha subunit, EC 1.2.4.1, 2.2.1.6, 4.1.1.1
   Pyruvate + TPP + H+ → CO2 + 2-Hydroxyethyl-ThPP  (cytosol)
   Genes: lmo:lmo1985 or lmn:LM5578_2185 or lmo:lmo1052 or lmo:lmo1053 or lmn:LM5578_2208

22. pyruvate synthase, EC 1.2.7.-, 1.2.7.1
   CoA + Pyruvate + 2 Oxidizedferredoxin ⇌ CO2 + Acetyl-CoA + H+ + 2 Reducedferredoxin  (cytosol)
   Genes: lmo:lmo0829

23. Itp:Oxaloacetate Carboxy-Lyase (Adding Itp; Phosphoenolpyruvate-Forming), EC 4.1.1.32
   Oxaloacetate + ITP → IDP + CO2 + Phosphoenolpyruvate  (cytosol)
   Genes: tbm:BK010_04020

24. Gtp:Oxaloacetate Carboxy-Lyase (Adding Gtp;Phosphoenolpyruvate-Forming), EC 4.1.1.32
   Oxaloacetate + GTP ⇌ CO2 + GDP + Phosphoenolpyruvate  (cytosol)
   Genes: tbm:BK010_04020

25. ATP:pyruvate 2-O-phosphotransferase, EC 2.7.1.40
   ADP + Phosphoenolpyruvate + H+ ⇌ ATP + Pyruvate  (cytosol)
   Genes: lmo:lmo1570

26. (S)-Lactate:NAD+ oxidoreductase, EC 1.1.1.27
   L-Lactate + NAD ⇌ NADH + Pyruvate + H+  (cytosol)
   Genes: tvu:AB849_006125 or lmo:lmo1534 or lmn:LM5578_1814 or lmo:lmo0210

27. 14-3-2-protein, EC 4.2.1.11
   2-Phospho-D-glycerate ⇌ H2O + Phosphoenolpyruvate  (cytosol)
   Genes: lmo:lmo2455

28. Phosphoglucomutase, EC 5.4.2.2, 5.4.2.5
   Glucose-1-phosphate ⇌ D-glucose-6-phosphate  (cytosol)
   Genes: salx:SALLE_v1c03860 or lmn:LM5578_2670

29. 2-Phospho-D-glycerate 2,3-phosphomutase, EC 5.4.2.1, 5.4.2.11, 5.4.2.12
   3-Phosphoglycerate ⇌ 2-Phospho-D-glycerate  (cytosol)
   Genes: lmn:LM5578_2408 or lmn:LM5578_2651 or strs:SSAL8618_05235

30. Enzyme N6-(Dihydrolipoyl)Lysine:Nad+ Oxidoreductase; Dihydrolipoyl Dehydrogenase, EC 1.8.1.4
   Dihydrolipoamide-E + NAD ⇌ Enzyme N6-(lipoyl)lysine + NADH + H+  (cytosol)
   Genes: lmn:LM5578_1511 or lmo:lmo1055

31. Aldose 1-epimerase, EC 5.1.3.3
   D-Glucose ⇌ beta-D-Glucose  (cytosol)
   Genes: synp:Syn7502_02178 or lmn:LM5578_2671

Subsystem: Glycolysis / Gluconeogenesis